One subsystem of 546.470 (emmamglass/ProbioticsAndWomensHealth), a genome-scale metabolic model of Citrobacter freundii: 18 reactions and 43 genes.
The model file names no subsystems; reactions are grouped by the subsystem or pathway that their identifiers have in BiGG, VMH, KEGG or MetaCyc, so a group may be only a fragment of its pathway.
Gene identifiers with a prefix, such as cfq:C2U38_13535, appear to be sequence matches in KEGG and can belong to other species.

1. CAT, EC 1.11.1.21, 1.11.1.6
   2 H2O2 => 2 H2O + O2  (cytosol)
   Genes: cfq:C2U38_13535

2. (R)-Glycerate:NADP+ oxidoreductase, EC 1.1.1.60
   Glycerate + NADP <=> Tartronate semialdehyde + NADPH + H+  (cytosol)
   Genes: cbra:A6J81_10590 or cfq:C2U38_22580

3. 2-Hydroxy-3-Oxopropionate Reductase, EC 1.1.1.60
   NAD + Glycerate <=> NADH + H+ + Tartronate semialdehyde  (cytosol)
   Genes: cbra:A6J81_10590 or cfq:C2U38_22580

4. Hydroxypyruvate Aldose-Ketose-Isomerase, EC 5.3.1.22
   Hydroxypyruvate <=> Tartronate semialdehyde  (cytosol)
   Genes: myn:MyAD_09055 or cie:AN232_23745

5. Glyoxylate Carboxy-Lyase (Dimerizing; Tartronate-Semialdehyde-Forming), EC 4.1.1.47
   2 Glyoxalate + H+ <=> Tartronate semialdehyde + CO2  (cytosol)
   Genes: cbra:A6J81_10600

6. Phosphoglycolate Phosphatase, Glyoxysomal, EC 3.1.3.18
   2-Phosphoglycolate + H2O => Phosphate + Glycolate  (cytosol)
   Genes: cyo:CD187_01670 or bme:BMEII0327

7. (S)-2-Hydroxy-Acid Oxidase, EC 1.1.3.15
   Glycolate + O2 => Glyoxalate + H2O2  (cytosol)
   Genes: nmk:CHR53_14185 or tmai:FVE67_06910 or sus:Acid_0452

8. ICL, EC 4.1.3.1
   D-threo-Isocitric acid <=> Succinate + Glyoxalate  (cytosol)
   Genes: cif:AL515_02730

9. Glyoxylate Reductase (Nadp+), EC 1.1.1.26, 1.1.1.79
   NADP + Glycolate <=> NADPH + Glyoxalate + H+  (cytosol)
   Genes: cfq:C2U38_09185 or cbra:A6J81_18180

10. 2-Keto-4-Hydroxyglutaric Aldolase, EC 4.1.3.16, 4.1.3.42
   4-Hydroxy-2-oxoglutarate <=> Pyruvate + Glyoxalate  (cytosol)
   Genes: cwe:CO701_12670

11. tartrate dehydrogenase, EC 1.1.1.93
   Tartrate + NAD <=> Oxaloglycolate + NADH + H+  (cytosol)
   Genes: cbra:A6J81_06340

12. meso-Tartaric acid:NAD+ oxidoreductase, EC 1.1.1.93
   meso-Tartrate + NAD <=> NADH + H+ + Oxaloglycolate  (cytosol)
   Genes: cbra:A6J81_06340

13. (R,R)-Tartrate Hydro-Lyase (Oxaloacetate-Forming), EC 4.2.1.32
   Tartrate => H2O + Oxaloacetate  (cytosol)
   Genes: cbra:A6J81_20690 or cbra:A6J81_20695

14. Formyltetrahydrofolate Hydrolase, EC 3.5.1.10
   H2O + 10-Formyltetrahydrofolate <=> Formate + H+ + Tetrahydrofolate  (cytosol)
   Genes: cfd:CFNIH1_19410

15. Nad+ Oxidoreductase, EC 1.17.1.9, 1.2.1.2
   NAD + Formate => NADH + CO2  (cytosol)
   Genes: aba:Acid345_0455 or cyo:CD187_23285 or llp:GH975_07620 or afw:Anae109_1800 or klw:DA718_29075 or tgy:X802_03670 or jaj:EKL02_10230 or psw:LK03_16515 or magx:XM1_3490 or palk:PSAKL28_29590 or avn:Avin_03810 or cpar:CUC49_20055 or cfd:CFNIH1_07025 or atu:Atu1548 or smar:SM39_4403 or tos:Theos_1375 or pfq:QQ39_17330

16. Aminomethyltransferase, EC 1.4.4.2, 1.8.1.4, 2.1.2.10
   NAD + Glycine + Tetrahydrofolate <=> NADH + CO2 + NH3 + 5-10-Methylenetetrahydrofolate  (cytosol)
   Genes: mym:A176_000558 or cbra:A6J81_21550 or cfd:CFNIH1_10285 or cbra:A6J81_21555 or cif:AL515_19055

17. 1,2-Ethanediol:Nad+ Oxidoreductase, EC 1.1.1.77
   1,2-Ethanediol + NAD <=> NADH + H+ + Glycolaldehyde  (cytosol)
   Genes: cyo:CD187_04865

18. Glycolaldehyde Dehydrogenase, EC 1.2.1.21
   Glycolaldehyde + H2O + NAD => NADH + 2 H+ + Glycolate  (cytosol)
   Genes: cyo:CD187_11325

Genes: nmk:CHR53_14185, tmai:FVE67_06910, sus:Acid_0452, cfq:C2U38_13535, aba:Acid345_0455, cyo:CD187_23285, llp:GH975_07620, afw:Anae109_1800, klw:DA718_29075, tgy:X802_03670, jaj:EKL02_10230, psw:LK03_16515, magx:XM1_3490, palk:PSAKL28_29590, avn:Avin_03810, cpar:CUC49_20055, cfd:CFNIH1_07025, atu:Atu1548, smar:SM39_4403, tos:Theos_1375, pfq:QQ39_17330, cbra:A6J81_10590, cfq:C2U38_22580, cyo:CD187_01670, bme:BMEII0327, cif:AL515_02730, mym:A176_000558, cbra:A6J81_21550, cfd:CFNIH1_10285, cbra:A6J81_21555, cif:AL515_19055, cfq:C2U38_09185, cbra:A6J81_18180, cbra:A6J81_06340, cyo:CD187_11325, myn:MyAD_09055, cie:AN232_23745, cbra:A6J81_20690, cbra:A6J81_20695, cwe:CO701_12670, cfd:CFNIH1_19410, cyo:CD187_04865, cbra:A6J81_10600

Subsystem: Glyoxylate and dicarboxylate metabolism